A KEGG organism pathway
Organism: Staphylococcus aureus subsp. aureus ST398 (MRSA) (Prokaryotes > Bacteria > Bacilli > Staphylococcus)
The steps and any description are KEGG's general ones. This genome's genes are matched to them by orthology.

[Reaction sequence 1]
Step 1: Phosphoenolpyruvate + D-Erythrose 4-phosphate => 2-Dehydro-3-deoxy-D-arabino-heptonate 7-phosphate. Phosphoenolpyruvate + D-Erythrose 4-phosphate + H2O <=> 2-Dehydro-3-deoxy-D-arabino-heptonate 7-phosphate + Orthophosphate (R01826, EC 2.5.1.54). Catalysed by 3-deoxy-7-phosphoheptulonate synthase / chorismate mutase: aroF (SAPIG1790).
Step 2: 2-Dehydro-3-deoxy-D-arabino-heptonate 7-phosphate => 3-Dehydroquinate. 2-Dehydro-3-deoxy-D-arabino-heptonate 7-phosphate <=> 3-Dehydroquinate + Orthophosphate (R03083, EC 4.2.3.4). Catalysed by 3-dehydroquinate synthase: aroB (SAPIG1465).
Step 3: 3-Dehydroquinate <=> 3-Dehydroshikimate. 3-Dehydroquinate <=> 3-Dehydroshikimate + H2O (R03084, EC 4.2.1.10). Catalysed by 3-dehydroquinate dehydratase I: aroD (SAPIG0883).
Step 4: 3-Dehydroshikimate <=> Shikimate. Shikimate + NADP+ <=> 3-Dehydroshikimate + NADPH + H+ (R02413, EC 1.1.1.25). Catalysed by shikimate dehydrogenase: aroE (SAPIG1661).
Step 5: Shikimate => Shikimate 3-phosphate. ATP + Shikimate <=> ADP + Shikimate 3-phosphate (R02412, EC 2.7.1.71). Catalysed by shikimate kinase: aroK (SAPIG1603).
Step 6: Shikimate 3-phosphate <=> 5-O-(1-Carboxyvinyl)-3-phosphoshikimate. Phosphoenolpyruvate + Shikimate 3-phosphate <=> Orthophosphate + 5-O-(1-Carboxyvinyl)-3-phosphoshikimate (R03460, EC 2.5.1.19). Catalysed by 3-phosphoshikimate 1-carboxyvinyltransferase: aroA (SAPIG1464).
Step 7: 5-O-(1-Carboxyvinyl)-3-phosphoshikimate => Chorismate. 5-O-(1-Carboxyvinyl)-3-phosphoshikimate <=> Chorismate + Orthophosphate (R01714, EC 4.2.3.5). Catalysed by chorismate synthase: aroC (SAPIG1466).

[Reaction sequence 2]
Step 1: Chorismate => Anthranilate. Chorismate + Ammonia <=> Anthranilate + Pyruvate + H2O (R00985, EC 4.1.3.27). Catalysed by anthranilate synthase component I: SAPIG1368; anthranilate synthase component II: SAPIG1369. Alternatively: Chorismate + L-Glutamine <=> Anthranilate + Pyruvate + L-Glutamate (R00986, EC 4.1.3.27). Catalysed by anthranilate synthase component I: SAPIG1368; anthranilate synthase component II: SAPIG1369.
Step 2: Anthranilate <=> N-(5-Phospho-D-ribosyl)anthranilate. N-(5-Phospho-D-ribosyl)anthranilate + Diphosphate <=> Anthranilate + 5-Phospho-alpha-D-ribose 1-diphosphate (R01073, EC 2.4.2.18). Catalysed by anthranilate phosphoribosyltransferase: trpD (SAPIG1370).
Step 3: N-(5-Phospho-D-ribosyl)anthranilate <=> 1-(2-Carboxyphenylamino)-1-deoxy-D-ribulose 5-phosphate (R03509, EC 5.3.1.24). Catalysed by phosphoribosylanthranilate isomerase: trpF (SAPIG1372).
Step 4: 1-(2-Carboxyphenylamino)-1-deoxy-D-ribulose 5-phosphate <=> Indoleglycerol phosphate. 1-(2-Carboxyphenylamino)-1-deoxy-D-ribulose 5-phosphate <=> Indoleglycerol phosphate + CO2 + H2O (R03508, EC 4.1.1.48). Catalysed by indole-3-glycerol phosphate synthase: trpC (SAPIG1371).
Step 5: Indoleglycerol phosphate <=> L-Tryptophan. L-Serine + Indoleglycerol phosphate <=> L-Tryptophan + D-Glyceraldehyde 3-phosphate + H2O (R02722, EC 4.2.1.20). Catalysed by tryptophan synthase alpha chain: trpA (SAPIG1374); tryptophan synthase beta chain: trpB (SAPIG1373).

[Reaction sequence 3]
Step 1: Chorismate <=> Prephenate (R01715, EC 5.4.99.5). Catalysed by chorismate mutase: SAPIG1706; 3-deoxy-7-phosphoheptulonate synthase / chorismate mutase: aroF.
Step 2: Prephenate => Phenylpyruvate. Prephenate <=> Phenylpyruvate + H2O + CO2 (R01373, EC 4.2.1.51). Catalysed by prephenate dehydratase: SAPIG2010.
Step 3: Phenylpyruvate <=> L-Phenylalanine. L-Phenylalanine + 2-Oxoglutarate <=> Phenylpyruvate + L-Glutamate (R00694, EC 2.6.1.9). Catalysed by histidinol-phosphate aminotransferase: hisC (SAPIG0801), SAPIG2728.

[Reaction sequence 4]
Step 1: Chorismate <=> Prephenate. Reaction R01715 (SAPIG1706, aroF), as in step 1 of reaction sequence 3.
Step 2: Prephenate <=> 3-(4-Hydroxyphenyl)pyruvate. Prephenate + NAD+ <=> 3-(4-Hydroxyphenyl)pyruvate + CO2 + NADH + H+ (R01728, EC 1.3.1.12). Catalysed by prephenate dehydrogenase: SAPIG1366.
Step 3: 3-(4-Hydroxyphenyl)pyruvate <=> L-Tyrosine. L-Tyrosine + 2-Oxoglutarate <=> 3-(4-Hydroxyphenyl)pyruvate + L-Glutamate (R00734, EC 2.6.1.9). Catalysed by histidinol-phosphate aminotransferase: hisC, SAPIG2728.

[Further reactions]
- L-Arogenate => L-Phenylalanine. L-Arogenate <=> L-Phenylalanine + H2O + CO2 (R00691, EC 4.2.1.51). Catalysed by prephenate dehydratase: SAPIG2010.
- Indoleglycerol phosphate <=> Indole. Indoleglycerol phosphate <=> Indole + D-Glyceraldehyde 3-phosphate (R02340, EC 4.2.1.20). Catalysed by tryptophan synthase alpha chain: trpA; tryptophan synthase beta chain: trpB.
- Indole => L-Tryptophan. L-Serine + Indole <=> L-Tryptophan + H2O (R00674, EC 4.2.1.20). Catalysed by tryptophan synthase alpha chain: trpA; tryptophan synthase beta chain: trpB.

Name of this pathway: Phenylalanine, tyrosine and tryptophan biosynthesis - Staphylococcus aureus subsp. aureus ST398 (MRSA)
KEGG pathway sug00400
Class: Metabolism > Amino acid metabolism

[Modules complete in this genome]
- Shikimate pathway, phosphoenolpyruvate + erythrose-4P => chorismate (M00022)
- Tryptophan biosynthesis, chorismate => tryptophan (M00023)
